Benzoate degradation in Streptococcus sp. FDAARGOS_520
Subsystem of 2420308.3 (emmamglass/PATHGENN), a genome-scale metabolic model of Streptococcus sp. FDAARGOS_520. It holds 8 reactions and 7 genes.
The model file names no subsystems; reactions are grouped by the subsystem or pathway that their identifiers have in BiGG, VMH, KEGG or MetaCyc, so a group may be only a fragment of its pathway.
Identifiers like sfd:USDA257_c54430 are KEGG genes, often of other species, which seem to stand in for this genome's matching genes.

1. benzoate 1,2-dioxygenase (rxn03897_c), EC 1.14.12.10
   NADH + O2 + H+ + Benzoate -> cis-1,2-dihydroxybenzoate + NAD  (cytosol)
   Genes: sfd:USDA257_c54430

2. rxn03898 (rxn03898_c), EC 1.14.12.10
   NADPH + O2 + H+ + Benzoate -> NADP + cis-1,2-dihydroxybenzoate  (cytosol)
   Genes: sfd:USDA257_c54430

3. 4-Carboxymuconolactone carboxy-lyase (rxn02483_c), EC 4.1.1.44
   4-Carboxymuconolactone + H+ -> CO2 + 3-oxoadipate-enol-lactone  (cytosol)
   Genes: byl:A4V09_10745 or sag:SAG0425

4. 4-Carboxymethylbut-3-en-4-olide enol-lactonohydrolase (rxn02144_c), EC 3.1.1.24
   3-oxoadipate-enol-lactone + H2O <-> 3-Oxoadipate + H+  (cytosol)
   Genes: pig:EGT29_27580

5. Catechol:oxygen 2,3-oxidoreductase(decyclizing) (rxn00587_c), EC 1.13.11.2
   Catechol + O2 -> 2-Hydroxymuconic semialdehyde + H+  (cytosol)
   Genes: sag:SAG2080 or eth:CK496_10550

6. 2-Hydroxymuconate semialdehyde:NAD+ 6-oxidoreductase (rxn01993_c), EC 1.2.1.32, 1.2.1.85
   H2O + NAD + 2-Hydroxymuconic semialdehyde <-> 2-Hydroxymuconate + NADH + 2 H+  (cytosol)

7. 4-oxalocrotonate tautomerase (rxn02788_c), EC 5.3.2.-, 5.3.2.6
   2-Hydroxymuconate <-> 4-Oxalocrotonate  (cytosol)
   Genes: sag:SAG1079

8. 2,3-dihydroxybenzenesulfonate 2,3-dioxygenase (rxn07602_c), EC 1.13.11.2
   3-Sulfocatechol + H2O + O2 -> 2 H+ + Sulfite + 2-Hydroxymuconate  (cytosol)
   Genes: sag:SAG2080 or eth:CK496_10550

Genes: sfd:USDA257_c54430, sag:SAG1079, pig:EGT29_27580, byl:A4V09_10745, sag:SAG0425, sag:SAG2080, eth:CK496_10550